Rubisco shunt in an organism or community that the file does not name
Subsystem of output_pathwaytools_CFT073 (PaulineGHG/aucomana), a genome-scale metabolic model of an organism or community that the file does not name. It holds 9 reactions and 15 genes.

reaction | equation | compartment | EC | gene rule | PMID
Enolase | 2-phospho-D-glycerate <=> H2O + phosphoenolpyruvate | cytosol | - | c3344 | -
Pyruvate kinase I | H+ + phosphoenolpyruvate + ADP => pyruvate + ATP | cytosol | - | (c2071) or (c2268) | -
Probable phosphoglycerate mutase 2 | 2-phospho-D-glycerate <=> 3-phospho-D-glycerate | cytosol | - | (c4438) or (c5482) or (c0831) | -
Transketolase 1 | D-sedoheptulose 7-phosphate + D-glyceraldehyde 3-phosphate <=> D-ribose 5-phosphate + D-xylulose 5-phosphate | cytosol | - | (c4759) or (c3520) or (c2990) | -
Ribose 5-phosphate isomerase A | D-ribose 5-phosphate <=> D-ribulose 5-phosphate | cytosol | - | (c3495) or (c5096) | -
Probable phosphoribulokinase | D-ribulose 5-phosphate + ATP <=> H+ + D-ribulose-1,5-bisphosphate + ADP | cytosol | - | c4130 | -
Ribulose-phosphate 3-epimerase | D-ribulose 5-phosphate <=> D-xylulose 5-phosphate | cytosol | - | c4156 | -
Transketolase 1 | D-erythrose 4-phosphate + D-xylulose 5-phosphate <=> β-D-fructofuranose 6-phosphate + D-glyceraldehyde 3-phosphate | cytosol | - | (c4759) or (c3520) or (c2990) | -
Transaldolase B | D-sedoheptulose 7-phosphate + D-glyceraldehyde 3-phosphate <=> β-D-fructofuranose 6-phosphate + D-erythrose 4-phosphate | cytosol | - | (c0012) or (c2989) | -

Genes: c4759, c3520, c2990, c3344, c4438, c5482, c0831, c2071, c2268, c4130, c3495, c5096, c4156, c0012, c2989